Phenylalanine metabolism in Microcystis aeruginosa PCC 9807
Subsystem of Microcystis_aeruginosa_PCC_9807_net_KBase_model (jackmeersman/ComputationalBiologyResearch), a genome-scale metabolic model of Microcystis aeruginosa PCC 9807. It holds 6 reactions and 5 genes.
The model file names no subsystems; reactions are grouped by the subsystem or pathway that their identifiers have in BiGG, VMH, KEGG or MetaCyc, so a group may be only a fragment of its pathway.

- NAD + CoA + Acetaldehyde <-> NADH + Acetyl-CoA + H+ in the cytosol_0. acetaldehyde:NAD+ oxidoreductase (CoA-acetylating) (EC 1.2.1.10), encoded by kb|g.24954.CDS.40.
- NADH + O2 + H+ + (E)-Cinnamate -> NAD + cis-3-(3-Carboxyethenyl)-3,5-cyclohexadiene-1,2-diol in the cytosol_0. trans-Cinnamate,NADH:oxygen oxidoreductase (2,3-hydroxylating) (EC 1.14.12.19), encoded by kb|g.24954.CDS.4038.
- NADH + O2 + H+ + Phenylpropanoate -> NAD + cis-3-(3-carboxyethyl)-3,5-cyclohexadiene-1,2-diol in the cytosol_0. 3-phenylpropanoate,NADH:oxygen oxidoreductase (2,3-hydroxylating) (EC 1.14.12.19), encoded by kb|g.24954.CDS.4038.
- L-Phenylalanine + H+ -> CO2 + Phenethylamine in the cytosol_0. L phenylalanine carboxy lyase phenylethylamine forming (EC 4.1.1.28, 4.1.1.53), encoded by kb|g.24954.CDS.1940.
- 2-Oxoglutarate + L-Phenylalanine <-> L-Glutamate + Phenylpyruvate in the cytosol_0. L-Phenylalanine:2-oxoglutarate aminotransferase (EC 2.6.1.1, 2.6.1.5, 2.6.1.57), encoded by kb|g.24954.CDS.4008.
- O2 + Phenylpyruvate -> CO2 + 2-Hydroxyphenylacetate in the cytosol_0. Phenylpyruvate:oxygen oxidoreductase (hydroxylating,decarboxylating) (EC 1.13.11.27), encoded by ((kb|g.24954.CDS.4323)) or ((kb|g.24954.CDS.4323)).

Genes: kb|g.24954.CDS.40, kb|g.24954.CDS.4323, kb|g.24954.CDS.4038, kb|g.24954.CDS.1940, kb|g.24954.CDS.4008